Pathway: Metabolic pathways - Chlamydia trachomatis D/UW-3/CX (part 3 of 3)
KEGG pathway ctr01100
Organism: Chlamydia trachomatis D/UW-3/CX (Prokaryotes > Bacteria > Chlamydiota > Chlamydia)
Genes are placed on KEGG's reference pathway by orthology. The organism may not use every step.

Further reactions
- N-Acetyl-alpha-D-galactosamine 1-phosphate <=> UDP-N-acetyl-D-galactosamine. UTP + N-Acetyl-alpha-D-galactosamine 1-phosphate <=> Diphosphate + UDP-N-acetyl-D-galactosamine (R10183, EC 2.7.7.83). Catalysed by UDP-N-acetylglucosamine/UDP-N-acetylgalactosamine diphosphorylase: CT_715.
- L-Arginine <=> Agmatine. L-Arginine <=> Agmatine + CO2 (R00566, EC 4.1.1.19). Catalysed by arginine decarboxylase: CT_373.
- Sulfite <=> Hydrogen sulfide. Hydrogen sulfide + 3 NADP+ + 3 H2O <=> Sulfite + 3 NADPH + 3 H+ (R00858, EC 1.8.1.2). Catalysed by sulfite reductase (NADPH) flavoprotein alpha-component: cysJ (CT_435).
- Dihydrolipoylprotein <=> Lipoylprotein. Dihydrolipoylprotein + NAD+ <=> Lipoylprotein + NADH + H+ (R03815, EC 1.8.1.4). Catalysed by dihydrolipoyl dehydrogenase: lpdA.
- Phenylpyruvate <=> L-Phenylalanine. L-Phenylalanine + 2-Oxoglutarate <=> Phenylpyruvate + L-Glutamate (R00694, EC 2.6.1.1). Catalysed by aspartate aminotransferase: tyrB.
- Starch <=> D-Glucose 1-phosphate. Starch + Orthophosphate <=> Amylose + D-Glucose 1-phosphate (R02111, EC 2.4.1.1). Catalysed by glycogen phosphorylase: glgP (CT_248); 4-alpha-glucanotransferase: malQ (CT_087).
- 2-Oxoadipate <=> Glutaryl-CoA. 2-Oxoadipate + CoA + NAD+ <=> Glutaryl-CoA + CO2 + NADH + H+ (R01933, EC 1.2.1.-). Catalysed by dihydrolipoyl dehydrogenase: lpdA; 2-oxoglutarate dehydrogenase E2 component (dihydrolipoamide succinyltransferase): sucB_1, sucB_2.
- Malonyl-[acyl-carrier protein] + Hexadecanoyl-[acp] <=> 3-Oxostearoyl-[acp]. Hexadecanoyl-[acp] + Malonyl-[acyl-carrier protein] <=> 3-Oxostearoyl-[acp] + Acyl-carrier protein + CO2 (R07762, EC 2.3.1.179). Catalysed by 3-oxoacyl-[acyl-carrier-protein] synthase II: fabF.
- 3-Oxostearoyl-[acp] <=> (3R)-3-Hydroxyoctadecanoyl-[acyl-carrier protein]. 3-Oxostearoyl-[acp] + NADPH + H+ <=> (3R)-3-Hydroxyoctadecanoyl-[acyl-carrier protein] + NADP+ (R07763, EC 1.1.1.100). Catalysed by 3-oxoacyl-[acyl-carrier protein] reductase: fabG.
- (3R)-3-Hydroxyoctadecanoyl-[acyl-carrier protein] <=> (2E)-Octadecenoyl-[acp]. (3R)-3-Hydroxyoctadecanoyl-[acyl-carrier protein] <=> (2E)-Octadecenoyl-[acp] + H2O (R07764, EC 2.3.1.-, 4.2.1.-). Catalysed by 3-hydroxyacyl-[acyl-carrier-protein] dehydratase: fabZ.
- (2E)-Octadecenoyl-[acp] <=> Octadecanoyl-[acyl-carrier protein]. (2E)-Octadecenoyl-[acp] + NADH + H+ <=> Octadecanoyl-[acyl-carrier protein] + NAD+ (R07765, EC 1.3.1.9). Catalysed by enoyl-[acyl-carrier protein] reductase I: fabI.
- Octanoic acid <=> [Lipoyl-carrier protein E2]-N6-octanoyl-L-lysine. ATP + Octanoic acid + Lipoyl-carrier protein E2 <=> [Lipoyl-carrier protein E2]-N6-octanoyl-L-lysine + AMP + Diphosphate (R12429, EC 6.3.1.20). Catalysed by lipoate---protein ligase: lplA_1 (CT_285), lplA_2 (CT_499).
- CoA <=> Acyl-carrier protein. CoA + Apo-[acyl-carrier protein] <=> Adenosine 3',5'-bisphosphate + Acyl-carrier protein (R01625, EC 2.7.8.7). Catalysed by holo-[acyl-carrier protein] synthase: acpS (CT_100).
- (4R)-4-Hydroxy-2-oxoglutarate <=> L-erythro-4-Hydroxyglutamate. L-erythro-4-Hydroxyglutamate + 2-Oxoglutarate <=> (4R)-4-Hydroxy-2-oxoglutarate + L-Glutamate (R05052, EC 2.6.1.1). Catalysed by aspartate aminotransferase: tyrB.
- alpha-D-Ribose 1,2-cyclic phosphate 5-phosphate <=> D-Ribose 1,5-bisphosphate. alpha-D-Ribose 1,2-cyclic phosphate 5-phosphate + H2O <=> D-Ribose 1,5-bisphosphate (R10205, EC 3.1.4.55). Catalysed by phosphoribosyl 1,2-cyclic phosphate phosphodiesterase: phnP (CT_380).
- Pyruvate <=> Acetyl-CoA. Pyruvate + CoA + NAD+ <=> Acetyl-CoA + CO2 + NADH + H+ (R00209, EC 1.2.1.104). Catalysed by pyruvate dehydrogenase E1 component subunit alpha: pdhA (CT_245); pyruvate dehydrogenase E1 component subunit beta: pdhB (CT_246); dihydrolipoyl dehydrogenase: lpdA; pyruvate dehydrogenase E2 component (dihydrolipoyllysine-residue acetyltransferase): pdhC (CT_247).
- L-Cysteate <=> 3-Sulfopyruvate. L-Cysteate + 2-Oxoglutarate <=> 3-Sulfopyruvate + L-Glutamate (R02433, EC 2.6.1.1). Catalysed by aspartate aminotransferase: tyrB.
- D-Alanine <=> D-Alanyl-D-alanine. ATP + 2 D-Alanine <=> ADP + Orthophosphate + D-Alanyl-D-alanine (R01150, EC 6.3.2.4). Catalysed by D-alanine-D-alanine ligase: murC_ddlA (CT_762).
- 3-Sulfinylpyruvate <=> 3-Sulfino-L-alanine. 3-Sulfino-L-alanine + 2-Oxoglutarate <=> 3-Sulfinylpyruvate + L-Glutamate (R02619, EC 2.6.1.1). Catalysed by aspartate aminotransferase: tyrB.
- L-Cysteine + [Enzyme]-cysteine <=> [Enzyme]-S-sulfanylcysteine. [Enzyme]-cysteine + L-Cysteine <=> [Enzyme]-S-sulfanylcysteine + L-Alanine (R07460, EC 2.8.1.7). Catalysed by cysteine desulfurase: yhfO (CT_258), yfhO_2 (CT_721).
- Mercaptopyruvate <=> L-Cysteine. L-Cysteine + 2-Oxoglutarate <=> Mercaptopyruvate + Glutamate (R00896, EC 2.6.1.1). Catalysed by aspartate aminotransferase: tyrB.
- Phosphoenolpyruvate <=> Pyruvate. Nucleoside triphosphate + Pyruvate <=> NDP + Phosphoenolpyruvate (R02320, EC 2.7.1.40). Catalysed by pyruvate kinase: pykF.
- 2-Oxoglutarate <=> Succinyl-CoA. 2-Oxoglutarate + CoA + NAD+ <=> Succinyl-CoA + CO2 + NADH + H+ (R08549, EC 1.2.1.105). Catalysed by 2-oxoglutarate dehydrogenase E1 component: sucA; dihydrolipoyl dehydrogenase: lpdA; 2-oxoglutarate dehydrogenase E2 component (dihydrolipoamide succinyltransferase): sucB_1, sucB_2.
- Itaconate <=> Itaconyl-CoA. ATP + Itaconate + CoA <=> ADP + Orthophosphate + Itaconyl-CoA (R02404, EC 6.2.1.5). Catalysed by succinyl-CoA synthetase alpha subunit: sucD; succinyl-CoA synthetase beta subunit: sucC.
- D-Fructose 6-phosphate <=> D-Fructose 1,6-bisphosphate. Diphosphate + D-Fructose 6-phosphate <=> Orthophosphate + D-Fructose 1,6-bisphosphate (R00764, EC 2.7.1.90). Catalysed by diphosphate-dependent phosphofructokinase: pfkA_2 (CT_207).
- GDP <=> GTP. GTP + Pyruvate <=> GDP + Phosphoenolpyruvate (R00430, EC 2.7.1.40). Catalysed by pyruvate kinase: pykF.
- Xanthosine 5'-phosphate <=> Xanthosine. Xanthosine 5'-phosphate + H2O <=> Xanthosine + Orthophosphate (R02719, EC 3.1.3.5). Catalysed by 5'/3'-nucleotidase: surE.
- dGTP <=> dGMP. dGTP + H2O <=> dGMP + Diphosphate (R01855, EC 3.6.1.-). Catalysed by XTP/dITP diphosphohydrolase: CT_606.
- Deoxyguanosine <=> dGMP. dGMP + H2O <=> Deoxyguanosine + Orthophosphate (R01968, EC 3.1.3.5). Catalysed by 5'/3'-nucleotidase: surE.
- Dihydrofolate <=> Folate. Dihydrofolate + NAD+ <=> Folate + NADH + H+ (R02235, EC 1.5.1.3). Catalysed by dihydrofolate reductase: folA.
- Folate <=> Tetrahydrofolate. Tetrahydrofolate + 2 NAD+ <=> Folate + 2 NADH + 2 H+ (R00937, EC 1.5.1.3). Catalysed by dihydrofolate reductase: folA.
- Folinic acid <=> 5,10-Methenyltetrahydrofolate. ATP + Folinic acid + H+ <=> ADP + Orthophosphate + 5,10-Methenyltetrahydrofolate (R02301, EC 6.3.3.2). Catalysed by 5-formyltetrahydrofolate cyclo-ligase: ygfA (CT_649).
- Tetrahydrofolate <=> 10-Formyltetrahydrofolate. L-Methionyl-tRNA + 10-Formyltetrahydrofolate <=> Tetrahydrofolate + N-Formylmethionyl-tRNA (R03940, EC 2.1.2.9). Catalysed by methionyl-tRNA formyltransferase: fmt (CT_530).
- Folate <=> Tetrahydrofolate. Tetrahydrofolate + 2 NADP+ <=> Folate + 2 NADPH + 2 H+ (R00940, EC 1.5.1.3). Catalysed by dihydrofolate reductase: folA.
- Dihydrofolate <=> Folate. Dihydrofolate + NADP+ <=> Folate + NADPH + H+ (R02236, EC 1.5.1.3). Catalysed by dihydrofolate reductase: folA.
- AMP <=> Adenine. AMP + H2O <=> Adenine + D-Ribose 5-phosphate (R00182, EC 3.2.2.4). Catalysed by AMP nucleosidase: amn (CT_751).
- Adenosine <=> Adenine. Adenosine + Orthophosphate <=> Adenine + alpha-D-Ribose 1-phosphate (R01561, EC 2.4.2.1). Catalysed by purine-nucleoside/S-methyl-5'-thioadenosine phosphorylase / adenosine deaminase: CT_056.
- dATP <=> dADP. dATP + Pyruvate <=> dADP + Phosphoenolpyruvate (R01138, EC 2.7.1.40). Catalysed by pyruvate kinase: pykF.
- dADP <=> dAMP. ATP + dAMP <=> ADP + dADP (R01547, EC 2.7.4.3). Catalysed by adenylate kinase: adk.
- dAMP <=> Deoxyadenosine. dAMP + H2O <=> Deoxyadenosine + Orthophosphate (R02088, EC 3.1.3.5). Catalysed by 5'/3'-nucleotidase: surE.
- Dimethylallyl diphosphate <=> tRNA containing 6-isopentenyladenosine. Dimethylallyl diphosphate + tRNA adenine <=> Diphosphate + tRNA containing 6-isopentenyladenosine (R01122, EC 2.5.1.75). Catalysed by tRNA dimethylallyltransferase: miaA (CT_766).
- 3-Methyl-2-oxobutanoic acid <=> L-Valine. L-Valine + H2O + NAD+ <=> 3-Methyl-2-oxobutanoic acid + Ammonia + NADH + H+ (R01434, EC 1.4.1.9). Catalysed by leucine dehydrogenase: ldh (CT_773).
- 3-Methyl-2-oxobutanoic acid <=> [Dihydrolipoyllysine-residue (2-methylpropanoyl)transferase] S-(2-methylpropanoyl)dihydrolipoyllysine. 3-Methyl-2-oxobutanoic acid + Enzyme N6-(lipoyl)lysine <=> [Dihydrolipoyllysine-residue (2-methylpropanoyl)transferase] S-(2-methylpropanoyl)dihydrolipoyllysine + CO2 (R01701, EC 1.2.4.4). Catalysed by 2-oxoisovalerate dehydrogenase E1 component: pdhA_B.
- 2-Oxobutanoate <=> 2-(alpha-Hydroxypropyl)thiamine diphosphate. 2-Oxobutanoate + Thiamin diphosphate <=> 2-(alpha-Hydroxypropyl)thiamine diphosphate + CO2 (R10996, EC 1.2.4.4). Catalysed by 2-oxoisovalerate dehydrogenase E1 component: pdhA_B.
- 2-(alpha-Hydroxypropyl)thiamine diphosphate <=> Enzyme N6-(S-propyldihydrolipoyl)lysine. 2-(alpha-Hydroxypropyl)thiamine diphosphate + Enzyme N6-(lipoyl)lysine <=> Enzyme N6-(S-propyldihydrolipoyl)lysine + Thiamin diphosphate (R10997, EC 1.2.4.4). Catalysed by 2-oxoisovalerate dehydrogenase E1 component: pdhA_B.
- (S)-3-Methyl-2-oxopentanoic acid <=> L-Isoleucine. L-Isoleucine + NAD+ + H2O <=> (S)-3-Methyl-2-oxopentanoic acid + Ammonia + NADH + H+ (R02196, EC 1.4.1.9). Catalysed by leucine dehydrogenase: ldh.
- (S)-3-Methyl-2-oxopentanoic acid <=> [Dihydrolipoyllysine-residue (2-methylpropanoyl)transferase] S-(2-methylbutanoyl)dihydrolipoyllysine. (S)-3-Methyl-2-oxopentanoic acid + Enzyme N6-(lipoyl)lysine <=> [Dihydrolipoyllysine-residue (2-methylpropanoyl)transferase] S-(2-methylbutanoyl)dihydrolipoyllysine + CO2 (R04225, EC 1.2.4.4). Catalysed by 2-oxoisovalerate dehydrogenase E1 component: pdhA_B.
- D-Fructose 1-phosphate <=> Glycerone phosphate. D-Fructose 1-phosphate <=> Glycerone phosphate + D-Glyceraldehyde (R02568, EC 4.1.2.13). Catalysed by fructose-bisphosphate aldolase, class I: dhnA.
- CTP <=> CMP. CTP + H2O <=> CMP + Diphosphate (R00515, EC 3.6.1.-). Catalysed by nucleoside triphosphate pyrophosphatase: maf (CT_349).
- CMP <=> Cytidine. CMP + H2O <=> Cytidine + Orthophosphate (R00511, EC 3.1.3.5). Catalysed by 5'/3'-nucleotidase: surE.
- CDP <=> CMP. ATP + CMP <=> ADP + CDP (R00512, EC 2.7.4.25). Catalysed by CMP/dCMP kinase: cmk (CT_452).
- dCTP <=> dUTP. dCTP + H2O <=> dUTP + Ammonia (R02325, EC 3.5.4.13). Catalysed by dCTP deaminase: dcd (CT_039).
- dUDP <=> dUMP. ATP + dUMP <=> ADP + dUDP (R02098, EC 2.7.4.9). Catalysed by dTMP kinase: tdk.
- L-Serine <=> 5,10-Methylenetetrahydromethanopterin. L-Serine + 5,6,7,8-Tetrahydromethanopterin <=> 5,10-Methylenetetrahydromethanopterin + Glycine + H2O (R09099, EC 2.1.2.1). Catalysed by glycine hydroxymethyltransferase: glyA.
- Uroporphyrinogen I <=> Coproporphyrinogen I. Uroporphyrinogen I <=> Coproporphyrinogen I + 4 CO2 (R04972, EC 4.1.1.37). Catalysed by uroporphyrinogen decarboxylase: hemE.
- UMP <=> UTP. UTP + H2O <=> UMP + Diphosphate (R00662, EC 3.6.1.-). Catalysed by nucleoside triphosphate pyrophosphatase: maf.
- UMP <=> Uridine. UMP + H2O <=> Uridine + Orthophosphate (R00963, EC 3.1.3.5). Catalysed by 5'/3'-nucleotidase: surE.
- Thiamin diphosphate <=> Thiamin triphosphate. Thiamin diphosphate + ADP <=> Thiamin triphosphate + AMP (R11319, EC 2.7.4.3). Catalysed by adenylate kinase: adk.
- 2-Polyprenyl-6-methoxy-1,4-benzoquinone <=> 2-Polyprenyl-3-methyl-6-methoxy-1,4-benzoquinone. 2-Polyprenyl-6-methoxy-1,4-benzoquinone + S-Adenosyl-L-methionine <=> 2-Polyprenyl-3-methyl-6-methoxy-1,4-benzoquinone + S-Adenosyl-L-homocysteine (R08774). Catalysed by demethylmenaquinone methyltransferase / 2-methoxy-6-polyprenyl-1,4-benzoquinol methylase: ubiE.
- Links Ubiquinol and Ubiquinone. 2 Ubiquinol + Oxygen + 4 H+ <=> 2 Ubiquinone + 2 H2O + 4 H+ (R11325, EC 7.1.1.7). Catalysed by cytochrome bd ubiquinol oxidase subunit I: cydA (CT_013); cytochrome bd ubiquinol oxidase subunit II: cydB (CT_014).
- meso-2,6-Diaminoheptanedioate <=> UDP-N-acetylmuramoyl-L-alanyl-gamma-D-glutamyl-meso-2,6-diaminopimelate. ATP + UDP-N-acetylmuramoyl-L-alanyl-D-glutamate + meso-2,6-Diaminoheptanedioate <=> ADP + Orthophosphate + UDP-N-acetylmuramoyl-L-alanyl-gamma-D-glutamyl-meso-2,6-diaminopimelate (R02788, EC 6.3.2.13). Catalysed by UDP-N-acetylmuramoyl-L-alanyl-D-glutamate--2,6-diaminopimelate ligase: murE (CT_269).
- UDP-N-acetylmuramoyl-L-alanyl-gamma-D-glutamyl-meso-2,6-diaminopimelate <=> UDP-N-acetylmuramoyl-L-alanyl-D-glutamyl-6-carboxy-L-lysyl-D-alanyl-D-alanine. ATP + UDP-N-acetylmuramoyl-L-alanyl-gamma-D-glutamyl-meso-2,6-diaminopimelate + D-Alanyl-D-alanine <=> ADP + Orthophosphate + UDP-N-acetylmuramoyl-L-alanyl-D-glutamyl-6-carboxy-L-lysyl-D-alanyl-D-alanine (R04617, EC 6.3.2.10). Catalysed by UDP-N-acetylmuramoyl-tripeptide--D-alanyl-D-alanine ligase: murF (CT_756).
- UDP-N-acetylmuramoyl-L-alanyl-D-glutamyl-6-carboxy-L-lysyl-D-alanyl-D-alanine <=> Undecaprenyl-diphospho-N-acetylmuramoyl-L-alanyl-D-glutamyl-meso-2,6-diaminopimeloyl-D-alanyl-D-alanine. UDP-N-acetylmuramoyl-L-alanyl-D-glutamyl-6-carboxy-L-lysyl-D-alanyl-D-alanine + di-trans,poly-cis-Undecaprenyl phosphate <=> UMP + Undecaprenyl-diphospho-N-acetylmuramoyl-L-alanyl-D-glutamyl-meso-2,6-diaminopimeloyl-D-alanyl-D-alanine (R05630, EC 2.7.8.13). Catalysed by phospho-N-acetylmuramoyl-pentapeptide-transferase: mraY (CT_757).
- Undecaprenyl-diphospho-N-acetylmuramoyl-L-alanyl-D-glutamyl-meso-2,6-diaminopimeloyl-D-alanyl-D-alanine <=> Undecaprenyl-diphospho-N-acetylmuramoyl-(N-acetylglucosamine)-L-alanyl-D-glutamyl-meso-2,6-diaminopimeloyl-D-alanyl-D-alanine. Undecaprenyl-diphospho-N-acetylmuramoyl-L-alanyl-D-glutamyl-meso-2,6-diaminopimeloyl-D-alanyl-D-alanine + UDP-N-acetyl-alpha-D-glucosamine <=> Undecaprenyl-diphospho-N-acetylmuramoyl-(N-acetylglucosamine)-L-alanyl-D-glutamyl-meso-2,6-diaminopimeloyl-D-alanyl-D-alanine + UDP (R05032, EC 2.4.1.227). Catalysed by UDP-N-acetylglucosamine--N-acetylmuramyl-(pentapeptide) pyrophosphoryl-undecaprenol N-acetylglucosamine transferase: murG (CT_761).
- Nicotinate D-ribonucleotide <=> Nicotinate D-ribonucleoside. Nicotinate D-ribonucleotide + H2O <=> Nicotinate D-ribonucleoside + Orthophosphate (R03346, EC 3.1.3.5). Catalysed by 5'/3'-nucleotidase: surE.
- dGDP <=> dGTP. dGTP + Pyruvate <=> dGDP + Phosphoenolpyruvate (R01858, EC 2.7.1.40). Catalysed by pyruvate kinase: pykF.
- dGDP <=> dGMP. ATP + dGMP <=> ADP + dGDP (R02090, EC 2.7.4.8). Catalysed by guanylate kinase: gmk.
- dCDP <=> dCMP. ATP + dCMP <=> ADP + dCDP (R01665, EC 2.7.4.25). Catalysed by CMP/dCMP kinase: cmk.
- 4-Methyl-2-oxopentanoate <=> L-Leucine. L-Leucine + H2O + NAD+ <=> 4-Methyl-2-oxopentanoate + Ammonia + NADH + H+ (R01088, EC 1.4.1.9). Catalysed by leucine dehydrogenase: ldh.
- Links Enzyme N6-(lipoyl)lysine + 4-Methyl-2-oxopentanoate and [Dihydrolipoyllysine-residue (2-methylpropanoyl)transferase] S-(3-methylbutanoyl)dihydrolipoyllysine. 4-Methyl-2-oxopentanoate + Enzyme N6-(lipoyl)lysine <=> [Dihydrolipoyllysine-residue (2-methylpropanoyl)transferase] S-(3-methylbutanoyl)dihydrolipoyllysine + CO2 (R01702, EC 1.2.4.4). Catalysed by 2-oxoisovalerate dehydrogenase E1 component: pdhA_B.
- Indole <=> L-Tryptophan. L-Serine + Indole <=> L-Tryptophan + H2O (R00674, EC 4.2.1.20). Catalysed by tryptophan synthase alpha chain: trpA; tryptophan synthase beta chain: trpB.
- dTTP <=> dTMP. dTTP + H2O <=> dTMP + Diphosphate (R11323, EC 3.6.1.-). Catalysed by nucleoside triphosphate pyrophosphatase: maf.
- Thymidine <=> dTMP. dTMP + H2O <=> Thymidine + Orthophosphate (R01569, EC 3.1.3.5). Catalysed by 5'/3'-nucleotidase: surE.
- Biotin <=> Biotinyl-5'-AMP. ATP + Biotin <=> Diphosphate + Biotinyl-5'-AMP (R01074, EC 6.3.4.15). Catalysed by BirA family transcriptional regulator, biotin operon repressor / biotin---[acetyl-CoA-carboxylase] ligase: birA (CT725), birA (CT_725).
- Biotinyl-5'-AMP <=> Holo-[carboxylase]. Biotinyl-5'-AMP + Apo-[carboxylase] <=> AMP + Holo-[carboxylase] (R05145, EC 6.3.4.15). Catalysed by BirA family transcriptional regulator, biotin operon repressor / biotin---[acetyl-CoA-carboxylase] ligase: birA.
- Maltose <=> D-Glucose. Amylose + n D-Glucose <=> n Maltose (R05196, EC 2.4.1.25). Catalysed by 4-alpha-glucanotransferase: malQ.
- Tetrahydrobiopterin <=> 7,8-Dihydrobiopterin. Tetrahydrobiopterin + NADP+ <=> 7,8-Dihydrobiopterin + NADPH + H+ (R11765, EC 1.5.1.3). Catalysed by dihydrofolate reductase: folA.
- Reduced FMN <=> Prenylated FMNH2. Dimethylallyl phosphate + Reduced FMN <=> Prenylated FMNH2 + Orthophosphate (R11225, EC 2.5.1.129). Catalysed by flavin prenyltransferase: ubiX.
- D-Tagatose 6-phosphate <=> D-Tagatose 1,6-bisphosphate. D-Tagatose 6-phosphate + ATP <=> D-Tagatose 1,6-bisphosphate + ADP (R03236, EC 2.7.1.11). Catalysed by 6-phosphofructokinase 1: pfkA_1.
- D-Tagatose 6-phosphate <=> D-Tagatose 1,6-bisphosphate. CTP + D-Tagatose 6-phosphate <=> CDP + D-Tagatose 1,6-bisphosphate (R03237, EC 2.7.1.11). Catalysed by 6-phosphofructokinase 1: pfkA_1.
- D-Tagatose 6-phosphate <=> D-Tagatose 1,6-bisphosphate. UTP + D-Tagatose 6-phosphate <=> UDP + D-Tagatose 1,6-bisphosphate (R03238, EC 2.7.1.11). Catalysed by 6-phosphofructokinase 1: pfkA_1.
- D-Tagatose 6-phosphate <=> D-Tagatose 1,6-bisphosphate. ITP + D-Tagatose 6-phosphate <=> IDP + D-Tagatose 1,6-bisphosphate (R03239, EC 2.7.1.11). Catalysed by 6-phosphofructokinase 1: pfkA_1.
- 3'-Phosphoadenylyl sulfate <=> Adenylyl sulfate. 3'-Phosphoadenylyl sulfate + H2O <=> Adenylyl sulfate + Orthophosphate (R00508, EC 3.1.3.7). Catalysed by 3'(2'), 5'-bisphosphate nucleotidase: cysQ (CT_774).
- sn-Glycerol 3-phosphate <=> Glycerone phosphate. sn-Glycerol 3-phosphate + NAD+ <=> Glycerone phosphate + NADH + H+ (R00842, EC 1.1.1.94). Catalysed by glycerol-3-phosphate dehydrogenase (NAD(P)+): gpdA (CT_714).
- sn-Glycerol 3-phosphate <=> Glycerone phosphate. sn-Glycerol 3-phosphate + NADP+ <=> Glycerone phosphate + NADPH + H+ (R00844, EC 1.1.1.94). Catalysed by glycerol-3-phosphate dehydrogenase (NAD(P)+): gpdA.
- CDP-diacylglycerol <=> Phosphatidylglycerophosphate. CDP-diacylglycerol + sn-Glycerol 3-phosphate <=> CMP + Phosphatidylglycerophosphate (R01801, EC 2.7.8.5). Catalysed by CDP-diacylglycerol---glycerol-3-phosphate 3-phosphatidyltransferase: CT_496, pgsA_2 (CT_797).
- D-Glucose 6-phosphate <=> D-Fructose 6-phosphate (R00771, EC 5.3.1.9). Catalysed by glucose-6-phosphate isomerase: pgi.
- Cys-Gly <=> Glycine + L-Cysteine. Cys-Gly + H2O <=> L-Cysteine + Glycine (R00899, EC 3.4.11.1). Catalysed by leucyl aminopeptidase: pepA (CT_045).
- R-S-Cysteinylglycine <=> S-Substituted L-cysteine. R-S-Cysteinylglycine + H2O <=> S-Substituted L-cysteine + Glycine (R04951, EC 3.4.11.1). Catalysed by leucyl aminopeptidase: pepA.
- ITP <=> IMP. ITP + H2O <=> IMP + Diphosphate (R00720, EC 3.6.1.66). Catalysed by XTP/dITP diphosphohydrolase: CT_606.
- ITP <=> IDP. ATP + IDP <=> ADP + ITP (R00722, EC 2.7.4.6). Catalysed by nucleoside-diphosphate kinase: ndk.
- Acyl-[acyl-carrier protein] <=> trans-2,3-Dehydroacyl-[acyl-carrier protein]. Acyl-[acyl-carrier protein] + NADP+ <=> trans-2,3-Dehydroacyl-[acyl-carrier protein] + NADPH + H+ (R01404, EC 1.3.1.10). Catalysed by enoyl-[acyl-carrier protein] reductase I: fabI.
- Deoxycytidine <=> dCMP. dCMP + H2O <=> Deoxycytidine + Orthophosphate (R01664, EC 3.1.3.5). Catalysed by 5'/3'-nucleotidase: surE.
- Nicotinamide-beta-riboside <=> Nicotinamide D-ribonucleotide. Nicotinamide D-ribonucleotide + H2O <=> Nicotinamide-beta-riboside + Orthophosphate (R02323, EC 3.1.3.5). Catalysed by 5'/3'-nucleotidase: surE.
- Deoxyuridine <=> dUMP. dUMP + H2O <=> Deoxyuridine + Orthophosphate (R02102, EC 3.1.3.5). Catalysed by 5'/3'-nucleotidase: surE.
- beta-D-Fructose 6-phosphate <=> alpha-D-Glucose 6-phosphate. alpha-D-Glucose 6-phosphate <=> beta-D-Fructose 6-phosphate (R02740, EC 5.3.1.9). Catalysed by glucose-6-phosphate isomerase: pgi.
- 3-Oxoacyl-[acyl-carrier protein] <=> (3R)-3-Hydroxyacyl-[acyl-carrier protein]. (3R)-3-Hydroxyacyl-[acyl-carrier protein] + NADP+ <=> 3-Oxoacyl-[acyl-carrier protein] + NADPH + H+ (R02767, EC 1.1.1.100). Catalysed by 3-oxoacyl-[acyl-carrier protein] reductase: fabG.
- (3R)-3-Hydroxyacyl-[acyl-carrier protein] <=> trans-2,3-Dehydroacyl-[acyl-carrier protein]. (3R)-3-Hydroxyacyl-[acyl-carrier protein] <=> trans-2,3-Dehydroacyl-[acyl-carrier protein] + H2O (R10208, EC 4.2.1.59). Catalysed by 3-hydroxyacyl-[acyl-carrier-protein] dehydratase: fabZ.
- UDP-N-acetylmuramoyl-L-alanine <=> UDP-N-acetylmuramoyl-L-alanyl-D-glutamate. ATP + UDP-N-acetylmuramoyl-L-alanine + D-Glutamate <=> ADP + Orthophosphate + UDP-N-acetylmuramoyl-L-alanyl-D-glutamate (R02783, EC 6.3.2.9). Catalysed by UDP-N-acetylmuramoylalanine--D-glutamate ligase: murD (CT_758).
- UDP-N-acetylmuramoyl-L-alanyl-gamma-D-glutamyl-L-lysine <=> UDPMurNAc(oyl-L-Ala-D-gamma-Glu-L-Lys-D-Ala-D-Ala). ATP + UDP-N-acetylmuramoyl-L-alanyl-gamma-D-glutamyl-L-lysine + D-Alanyl-D-alanine <=> ADP + Orthophosphate + UDPMurNAc(oyl-L-Ala-D-gamma-Glu-L-Lys-D-Ala-D-Ala) (R04573, EC 6.3.2.10). Catalysed by UDP-N-acetylmuramoyl-tripeptide--D-alanyl-D-alanine ligase: murF.
- UDPMurNAc(oyl-L-Ala-D-gamma-Glu-L-Lys-D-Ala-D-Ala) <=> MurAc(oyl-L-Ala-D-gamma-Glu-L-Lys-D-Ala-D-Ala)-diphospho-undecaprenol. UDPMurNAc(oyl-L-Ala-D-gamma-Glu-L-Lys-D-Ala-D-Ala) + di-trans,poly-cis-Undecaprenyl phosphate <=> UMP + MurAc(oyl-L-Ala-D-gamma-Glu-L-Lys-D-Ala-D-Ala)-diphospho-undecaprenol (R05629, EC 2.7.8.13). Catalysed by phospho-N-acetylmuramoyl-pentapeptide-transferase: mraY.
- MurAc(oyl-L-Ala-D-gamma-Glu-L-Lys-D-Ala-D-Ala)-diphospho-undecaprenol <=> Undecaprenyl-diphospho-N-acetylmuramoyl-(N-acetylglucosamine)-L-alanyl-gamma-D-glutamyl-L-lysyl-D-alanyl-D-alanine. MurAc(oyl-L-Ala-D-gamma-Glu-L-Lys-D-Ala-D-Ala)-diphospho-undecaprenol + UDP-N-acetyl-alpha-D-glucosamine <=> Undecaprenyl-diphospho-N-acetylmuramoyl-(N-acetylglucosamine)-L-alanyl-gamma-D-glutamyl-L-lysyl-D-alanyl-D-alanine + UDP (R05662, EC 2.4.1.227). Catalysed by UDP-N-acetylglucosamine--N-acetylmuramyl-(pentapeptide) pyrophosphoryl-undecaprenol N-acetylglucosamine transferase: murG.
- XTP <=> Xanthosine 5'-phosphate. XTP + H2O <=> Xanthosine 5'-phosphate + Diphosphate (R02720, EC 3.6.1.66). Catalysed by XTP/dITP diphosphohydrolase: CT_606.
- UDP-N-acetylmuramoyl-L-alanine <=> UDP-N-acetylmuramate. ATP + UDP-N-acetylmuramate + L-Alanine <=> ADP + Orthophosphate + UDP-N-acetylmuramoyl-L-alanine (R03193, EC 6.3.2.8). Catalysed by UDP-N-acetylmuramate--alanine ligase: murC_ddlA.
- 3'-AMP <=> Adenosine. 3'-AMP + H2O <=> Adenosine + Orthophosphate (R01562, EC 3.1.3.6). Catalysed by 5'/3'-nucleotidase: surE.
- 3'-UMP <=> Uridine. 3'-UMP + H2O <=> Uridine + Orthophosphate (R01877, EC 3.1.3.6). Catalysed by 5'/3'-nucleotidase: surE.
- L-Selenocysteine <=> L-Alanine + Hydrogen selenide. L-Selenocysteine + Reduced acceptor <=> Hydrogen selenide + L-Alanine + Acceptor (R03599, EC 4.4.1.16). Catalysed by cysteine desulfurase / selenocysteine lyase: CT_687.
- Glutaminyl-tRNA <=> L-Glutamyl-tRNA(Gln). Glutaminyl-tRNA + L-Glutamate + Orthophosphate + ADP <=> L-Glutamyl-tRNA(Gln) + L-Glutamine + ATP + H2O (R03905, EC 6.3.5.7). Catalysed by aspartyl-tRNA(Asn)/glutamyl-tRNA(Gln) amidotransferase subunit A: gatA (CT_003); aspartyl-tRNA(Asn)/glutamyl-tRNA(Gln) amidotransferase subunit B: gatB (CT_004); aspartyl-tRNA(Asn)/glutamyl-tRNA(Gln) amidotransferase subunit C: gatC (CT_002).
- 3'-CMP <=> Cytidine. 3'-CMP + H2O <=> Cytidine + Orthophosphate (R02370, EC 3.1.3.6). Catalysed by 5'/3'-nucleotidase: surE.
- L-Selenomethionine <=> Selenomethionyl-tRNA(Met). ATP + L-Selenomethionine + tRNA(Met) <=> AMP + Diphosphate + Selenomethionyl-tRNA(Met) (R04773, EC 6.1.1.10). Catalysed by methionyl-tRNA synthetase: metG (CT_032).
- Guanosine 3'-phosphate <=> Guanosine. Guanosine 3'-phosphate + H2O <=> Guanosine + Orthophosphate (R02148, EC 3.1.3.6). Catalysed by 5'/3'-nucleotidase: surE.
- (R)-Lipoate <=> Lipoyl-AMP. ATP + (R)-Lipoate <=> Diphosphate + Lipoyl-AMP (R07770, EC 6.3.1.20). Catalysed by lipoate---protein ligase: lplA_1, lplA_2.
- (R)-Lipoate <=> Enzyme N6-(lipoyl)lysine. ATP + (R)-Lipoate + [Lipoyl-carrier protein]-L-lysine <=> Protein N6-(lipoyl)lysine + AMP + Diphosphate (R11143, EC 6.3.1.20). Catalysed by lipoate---protein ligase: lplA_1, lplA_2.
- H. pylori KDO2-lipid IVA <=> Stearoyl-KDO2-lipid IVA. Octadecanoyl-[acyl-carrier protein] + H. pylori KDO2-lipid IVA <=> Stearoyl-KDO2-lipid IVA + Acyl-carrier protein (R12193, EC 2.3.1.-). Catalysed by Kdo2-lipid IVA lauroyltransferase/acyltransferase: htrB.
- Acyl-[acyl-carrier protein] <=> Acyl phosphate. Acyl-[acyl-carrier protein] + Orthophosphate <=> Acyl phosphate + Acyl-carrier protein (R12240, EC 2.3.1.274). Catalysed by phosphate acyltransferase: plsX (CT_811).
- (R)-Lipoate <=> Lipoylprotein. ATP + (R)-Lipoate + Glycine cleavage system H <=> Lipoylprotein + AMP + Diphosphate (R12433, EC 6.3.1.20). Catalysed by lipoate---protein ligase: lplA_1, lplA_2.
- Dihydrolipoate <=> Dihydrolipoyl-AMP. ATP + Dihydrolipoate <=> Dihydrolipoyl-AMP + Diphosphate (R12434). Catalysed by lipoate---protein ligase: lplA_1, lplA_2.
- Acyl-[acyl-carrier protein] + Malonyl-[acyl-carrier protein] <=> 3-Oxoacyl-[acyl-carrier protein] + CO2 + Acyl-carrier protein (R02768, EC 2.3.1.179). Catalysed by 3-oxoacyl-[acyl-carrier-protein] synthase II: fabF.

Other genes on the map
- atpA (CT_308): V-type ATP synthase subunit alpha [K02117; EC 7.1.2.2, 7.2.2.1]
- atpB (CT_307): V-type ATP synthase subunit beta [K02118]
- atpD (CT_306): V-type ATP synthase subunit D [K02120]
- atpE (CT_310): V-type ATP synthase subunit E [K02121]
- atpI (CT_305): V-type ATP synthase subunit I [K02123]
- atpK (CT_304): V-type ATP synthase subunit K [K02124]
- pbp3 (CT_270): penicillin-binding protein [K03587; EC 3.4.16.4]
- dacC (CT_551): D-alanyl-D-alanine carboxypeptidase [K07258; EC 3.4.16.4]

Modules complete in this genome
- Shikimate pathway, phosphoenolpyruvate + erythrose-4P => chorismate (M00022)
- Pyrimidine ribonucleotide biosynthesis, UMP => UDP/UTP,CDP/CTP (M00052)
- Deoxyribonucleotide biosynthesis, ADP/GDP/CDP/UDP => dATP/dGTP/dCTP/dUTP (M00053)
- Glycolysis, core module involving three-carbon compounds (M00002)
- Pentose phosphate pathway (Pentose phosphate cycle) (M00004)
- Pentose phosphate pathway, oxidative phase, glucose-6P => ribulose-5P (M00006)
- Pentose phosphate pathway, non-oxidative phase, fructose-6P => ribose-5P (M00007)
- Heme biosynthesis, plants and bacteria, glutamate => heme (M00121)
- Fatty acid biosynthesis, initiation (M00082)
- Fatty acid biosynthesis, elongation (M00083)
- Pyruvate oxidation, pyruvate => acetyl-CoA (M00307)
- Phosphatidylethanolamine (PE) biosynthesis, PA => PS => PE (M00093)
- Tetrahydrofolate biosynthesis, mediated by ribA and trpF, GTP => THF (M00840)
- Glycogen biosynthesis, glucose-1P => glycogen/starch (M00854)
